Reactions with no subsystem in an organism or community that the file does not name (part 6 of 7)
Subsystem of iSS884 (opencobra/m_model_collection), a genome-scale metabolic model of an organism or community that the file does not name. It holds 1087 reactions and 809 genes.

- Dolichyl phosphate D-mannose + (GlcNAc)2(Man)8(PP-Dol)1 -> Dolichyl phosphate + (GlcNAc)2(Man)9(PP-Dol)1 in the cytosol. ALG9, encoded by PICST_58095 or PICST_31100.
- 10-Formyltetrahydrofolate_C20H23N7O7 + 1-(5'-Phosphoribosyl)-5-amino-4-imidazolecarboxamide_C9H15N4O8P -> Tetrahydrofolate_C19H23N7O6 + 1-(5'-Phosphoribosyl)-5-formamido-4-imidazolecarboxamide_C10H15N4O9P in the cytosol. 10-Formyltetrahydrofolate:5'-phosphoribosyl-5-amino-4-, encoded by PICST_68505.
- Phosphatidylserine_C8H12NO10PR2 -> CO2_CO2 + Phosphatidylethanolamine_C7H12NO8PR2 in the cytosol. Phsophatidyl-L-serine carboxy-lyase, encoded by PICST_40695.
- D-erythro-1-(Imidazol-4-yl)glycerol 3-phosphate_C6H11N2O6P -> 3-(Imidazol-4-yl)-2-oxopropyl phosphate_C6H9N2O5P + H2O_H2O in the cytosol. D-erythro-1-(Imidazol-4-yl)glycerol 3-phosphate hydro-lyase, no gene assigned.
- GTP_C10H16N5O14P3 -> 3',5'-Cyclic GMP_C10H12N5O7P + Diphosphate_P2H4O7 in the cytosol. GTP diphosphate-lyase (cyclizing; 3',5'-cyclic-GMP-forming), encoded by PICST_67440.
- D-4-Hydroxy-2-oxoglutarate_C5H6O6 -> Pyruvate_C3H4O3 + Glyoxylate_C2H2O3 in the cytosol. D-4-Hydroxy-2-oxoglutarate glyoxylate-lyase, no gene assigned.
- L-Lysine_C6H14N2O2 + ATP_C10H16N5O13P3 + tRNA(Lys) -> AMP_C10H14N5O7P + Diphosphate_P2H4O7 + L-Lysyl-tRNA in the cytosol. L-Lysine:tRNALys ligase (AMP-forming), encoded by PICST_42797 or PICST_74513.
- L-Isoleucine_C6H13NO2 + tRNA(Ile) + ATP_C10H16N5O13P3 -> AMP_C10H14N5O7P + L-Isoleucyl-tRNA(Ile) + Diphosphate_P2H4O7 in the cytosol. L-Isoleucine:tRNA(Ile) ligase (AMP-forming), encoded by PICST_83229.
- tRNA(Val) + ATP_C10H16N5O13P3 + L-Valine_C5H11NO2 -> AMP_C10H14N5O7P + L-Valyl-tRNA(Val) + Diphosphate_P2H4O7 in the cytosol. L-Valine:tRNAVal ligase (AMP-forming), encoded by PICST_72245.
- L-Leucine_C6H13NO2 + tRNA(Leu) + ATP_C10H16N5O13P3 -> L-Leucyl-tRNA + AMP_C10H14N5O7P + Diphosphate_P2H4O7 in the cytosol. L-Leucine:tRNA(Leu) ligase (AMP-forming), encoded by PICST_77997.
- 3-Sulfino-L-alanine_C3H7NO4S -> CO2_CO2 + Hypotaurine_C2H7NO2S in the cytosol. 3-Sulfino-L-alanine carboxy-lyase, encoded by PICST_40180 or PICST_55334 or PICST_87778.
- 4alpha-Methylzymosterol_C28H46O <-> Zymosterol_C27H44O in the cytosol. Isomerases, no gene assigned.
- Zymosterol_C27H44O -> 5alpha-Cholesta-7,24-dien-3beta-ol_C27H44O in the cytosol. delta8,24-Cholestadien-3beta-ol delta7-delta8-isomerase, no gene assigned.
- 5alpha-Cholest-8-en-3beta-ol_C27H46O -> 5alpha-Cholest-7-en-3beta-ol_C27H46O in the cytosol. 5alpha-Cholest-7-en-3beta-ol delta7-delta8-isomerase, no gene assigned.
- Oxygen_O2 + 3-(4-Hydroxyphenyl)pyruvate_C9H8O4 -> CO2_CO2 + Homogentisate_C8H8O4 in the cytosol. 4-Hydroxyphenylpyruvate:oxygen oxidoreductase, encoded by PICST_46345.
- 5-Phospho-alpha-D-ribose 1-diphosphate_C5H13O14P3 + Pyridine-2,3-dicarboxylate_C7H5NO4 -> Nicotinate D-ribonucleotide_C11H15NO9P + CO2_CO2 + Diphosphate_P2H4O7 in the cytosol. Nicotinate-nucleotide:pyrophosphate phosphoribosyltransferase, encoded by PICST_36541.
- 3-Hydroxyoctadecanoyl-[acp]_C18H35O2SR -> (2E)-Octadecenoyl-[acp]_C18H33OSR + H2O_H2O in the cytosol. Lyases, encoded by PICST_80966 and PICST_85125.
- 3-Hydroxyhexacosanoyl-CoA -> (2E)-Hexacosanoyl-CoA + H2O_H2O in the cytosol. 3-Hydroxydocosanoyl-CoA dehydrogenase, no gene assigned.
- 3-Hydroxytetracosanoyl-CoA -> (2E)-Tetracosanoyl-CoA + H2O_H2O in the cytosol. 3-Hydroxydocosanoyl-CoA dehydrogenase, no gene assigned.
- 3-Hydroxydocosanoyl-CoA -> (2E)-Docosanoyl-CoA + H2O_H2O in the cytosol. 3-Hydroxydocosanoyl-CoA dehydrogenase, no gene assigned.
- 3-Hydroxyeicosanoyl-CoA -> (2E)-Eicosanoyl-CoA + H2O_H2O in the cytosol. 3-Hydroxyeicosanoyl-CoA dehydrogenase, no gene assigned.
- 2 H2O_H2O + (9Z,12Z,15Z)-Octadecatrienoyl-CoA_C39H64N7O17P3S -> 2 H+_H + (9Z,12Z)-Octadecadienoyl-CoA_C39H66N7O17P3S + Oxygen_O2 in the peroxisome. acyl-CoA desaturase, encoded by PICST_48736 and PICST_70693.
- NADH_C21H29N7O14P2 + H+_H + Oxaloacetate_C4H4O5 -> (S)-Malate_C4H6O5 + NAD+_C21H28N7O14P2 in the peroxisome. (S)-malate:NAD+ oxidoreductase, encoded by PICST_40132 or PICST_66451 or PICST_78343.
- (S)-3-Hydroxyhexacosanoyl-CoA + NAD+_C21H28N7O14P2 -> NADH_C21H29N7O14P2 + H+_H + 3-Oxohexacosanoyl-CoA in the peroxisome. (S)-3-Hydroxyhexacosanoyl-CoA:NAD+ oxidoreductase, encoded by PICST_79198 or PICST_38255 or PICST_86346.
- 3-Oxohexacosanoyl-CoA + CoA_C21H36N7O16P3S -> Tetracosanoyl-CoA_C45H82N7O17P3S + Acetyl-CoA_C23H38N7O17P3S in the peroxisome. Docosanoyl-CoA:acetyl-CoA C-acyltransferase, encoded by PICST_55180 or PICST_67034 or PICST_79854.
- H2O_H2O + Oxaloacetate_C4H4O5 + Acetyl-CoA_C23H38N7O17P3S -> Citrate_C6H8O7 + CoA_C21H36N7O16P3S in the peroxisome. acetyl-CoA:oxaloacetate C-acetyltransferase (thioester-hydrolysing), no gene assigned.
- 3-Oxohexanoyl-CoA_C27H44N7O18P3S + CoA_C21H36N7O16P3S -> Butanoyl-CoA_C25H42N7O17P3S + Acetyl-CoA_C23H38N7O17P3S in the peroxisome. butanoyl-CoA:acetyl-CoA C-butanoyltransferase, encoded by PICST_55180 or PICST_67034 or PICST_79854.
- Glyoxylate_C2H2O3 + H2O_H2O + Acetyl-CoA_C23H38N7O17P3S -> (S)-Malate_C4H6O5 + CoA_C21H36N7O16P3S in the peroxisome. acetyl-CoA:glyoxylate C-acetyltransferase (thioester-hydrolysing,, encoded by PICST_53620.
- 3-Oxodecanoyl-CoA_C31H52N7O18P3S + CoA_C21H36N7O16P3S -> Octanoyl-CoA_C29H50N7O17P3S + Acetyl-CoA_C23H38N7O17P3S in the peroxisome. Octanoyl-CoA:acetyl-CoA C-acyltransferase, encoded by PICST_55180 or PICST_67034 or PICST_79854.
- Oxygen_O2 + Octanoyl-CoA_C29H50N7O17P3S -> trans-Oct-2-enoyl-CoA_C29H48N7O17P3S + H2O2_H2O2 in the peroxisome. Octanoyl-CoA:oxygen 2-oxidoreductase, encoded by PICST_39759 or PICST_75424.
- H2O_H2O + trans-Oct-2-enoyl-CoA_C29H48N7O17P3S -> (S)-Hydroxyoctanoyl-CoA_C29H50N7O18P3S in the peroxisome. (S)-Hydroxyoctanoyl-CoA hydro-lyase, encoded by PICST_30193 and PICST_32846.
- (S)-Hydroxyoctanoyl-CoA_C29H50N7O18P3S + NAD+_C21H28N7O14P2 -> NADH_C21H29N7O14P2 + H+_H + 3-Oxooctanoyl-CoA_C29H48N7O18P3S in the peroxisome. (S)-hydroxyoctanoyl-CoA:NAD+ oxidoreductase, encoded by PICST_79198 or PICST_38255 or PICST_86346.
- 3-Oxooctanoyl-CoA_C29H48N7O18P3S + CoA_C21H36N7O16P3S -> Hexanoyl-CoA_C27H46N7O17P3S + Acetyl-CoA_C23H38N7O17P3S in the peroxisome. Hexanoyl-CoA:acetyl-CoA C-acyltransferase, encoded by PICST_55180 or PICST_67034 or PICST_79854.
- Oxygen_O2 + Hexanoyl-CoA_C27H46N7O17P3S -> trans-Hex-2-enoyl-CoA_C27H44N7O17P3S + H2O2_H2O2 in the peroxisome. Hexanoyl-CoA:(acceptor) 2,3-oxidoreductase, encoded by PICST_39759 or PICST_75424.
- H2O_H2O + trans-Hex-2-enoyl-CoA_C27H44N7O17P3S -> (S)-Hydroxyhexanoyl-CoA_C27H46N7O18P3S in the peroxisome. (S)-Hydroxyhexanoyl-CoA hydro-lyase, encoded by PICST_30193 and PICST_32846.
- (S)-Hydroxyhexanoyl-CoA_C27H46N7O18P3S + NAD+_C21H28N7O14P2 -> NADH_C21H29N7O14P2 + H+_H + 3-Oxohexanoyl-CoA_C27H44N7O18P3S in the peroxisome. (S)-hydroxyhexanoyl-CoA:NAD+ oxidoreductase, encoded by PICST_79198 or PICST_38255 or PICST_86346.
- 3-Oxotetradecanoyl-CoA_C35H60N7O18P3S + CoA_C21H36N7O16P3S -> Dodecanoyl-CoA_C33H58N7O17P3S + Acetyl-CoA_C23H38N7O17P3S in the peroxisome. Lauroyl-CoA:acetyl-CoA C-acyltransferase, encoded by PICST_55180 or PICST_67034 or PICST_79854.
- Oxygen_O2 + Dodecanoyl-CoA_C33H58N7O17P3S -> 2-trans-Dodecenoyl-CoA_C33H56N7O17P3S + H2O2_H2O2 in the peroxisome. Lauroyl-CoA:(acceptor) 2,3-oxidoreductase, encoded by PICST_39759 or PICST_75424.
- 2-trans-Dodecenoyl-CoA_C33H56N7O17P3S + H2O_H2O -> (S)-3-Hydroxydodecanoyl-CoA_C33H58N7O18P3S in the peroxisome. (S)-3-Hydroxydodecanoyl-CoA hydro-lyase, encoded by PICST_30193 and PICST_32846.
- (S)-3-Hydroxydodecanoyl-CoA_C33H58N7O18P3S + NAD+_C21H28N7O14P2 -> NADH_C21H29N7O14P2 + H+_H + 3-Oxododecanoyl-CoA_C33H56N7O18P3S in the peroxisome. (S)-3-hydroxydodecanoyl-CoA:NAD+ oxidoreductase, encoded by PICST_79198 or PICST_38255 or PICST_86346.
- 3-Oxododecanoyl-CoA_C33H56N7O18P3S + CoA_C21H36N7O16P3S -> Acetyl-CoA_C23H38N7O17P3S + Decanoyl-CoA_C31H54N7O17P3S in the peroxisome. Decanoyl-CoA:acetyl-CoA C-acyltransferase, encoded by PICST_55180 or PICST_67034 or PICST_79854.
- Oxygen_O2 + Decanoyl-CoA_C31H54N7O17P3S -> trans-Dec-2-enoyl-CoA_C31H52N7O17P3S + H2O2_H2O2 in the peroxisome. Decanoyl-CoA:(acceptor) 2,3-oxidoreductase, encoded by PICST_39759 or PICST_75424.
- H2O_H2O + trans-Dec-2-enoyl-CoA_C31H52N7O17P3S -> (S)-Hydroxydecanoyl-CoA_C31H54N7O18P3S in the peroxisome. (S)-Hydroxydecanoyl-CoA hydro-lyase, encoded by PICST_30193 and PICST_32846.
- (S)-Hydroxydecanoyl-CoA_C31H54N7O18P3S + NAD+_C21H28N7O14P2 -> NADH_C21H29N7O14P2 + H+_H + 3-Oxodecanoyl-CoA_C31H52N7O18P3S in the peroxisome. (S)-hydroxydecanoyl-CoA:NAD+ oxidoreductase, encoded by PICST_79198 or PICST_38255 or PICST_86346.
- 3-Oxotetracosanoyl-CoA + CoA_C21H36N7O16P3S -> Docosanoyl-CoA_C43H78N7O17P3S + Acetyl-CoA_C23H38N7O17P3S in the peroxisome. Docosanoyl-CoA:acetyl-CoA C-acyltransferase, encoded by PICST_55180 or PICST_67034 or PICST_79854.
- Docosanoyl-CoA_C43H78N7O17P3S + Oxygen_O2 -> trans-Docosa-2-enoyl-CoA + H2O2_H2O2 in the peroxisome. Docosanoyl-CoA[p]:oxygen 2-oxidoreductase, encoded by PICST_39759 or PICST_75424.
- H2O_H2O + trans-Docosa-2-enoyl-CoA -> (S)-3-Hydroxydocosanoyl-CoA in the peroxisome. (S)-3-Hydroxydocosanoyl-CoA hydro-lyase, encoded by PICST_30193 and PICST_32846.
- (S)-3-Hydroxydocosanoyl-CoA + NAD+_C21H28N7O14P2 -> NADH_C21H29N7O14P2 + H+_H + 3-Oxodocosanoyl-CoA in the peroxisome. (S)-3-Hydroxydocosanoyl-CoA:NAD+ oxidoreductase, encoded by PICST_79198 or PICST_38255 or PICST_86346.
- 3-Oxodocosanoyl-CoA + CoA_C21H36N7O16P3S -> Eicosanoyl-CoA_C41H74N7O17P3S + Acetyl-CoA_C23H38N7O17P3S in the peroxisome. Docosanoyl-CoA:acetyl-CoA C-acyltransferase, encoded by PICST_55180 or PICST_67034 or PICST_79854.
- Oxygen_O2 + Eicosanoyl-CoA_C41H74N7O17P3S -> trans-Eicosa-2-enoyl-CoA + H2O2_H2O2 in the peroxisome. Eicosanoyl-CoA:oxygen 2-oxidoreductase, encoded by PICST_39759 or PICST_75424.
- H2O_H2O + trans-Eicosa-2-enoyl-CoA -> (S)-3-Hydroxyeicosanoyl-CoA in the peroxisome. (S)-3-Hydroxyeicosanoyl-CoA hydro-lyase, encoded by PICST_30193 and PICST_32846.
- NAD+_C21H28N7O14P2 + (S)-3-Hydroxyeicosanoyl-CoA -> 3-Oxoeicosanoyl-CoA + H+_H + NADH_C21H29N7O14P2 in the peroxisome. (S)-3-Hydroxyeicosanoyl-CoA:NAD+ oxidoreductase, encoded by PICST_79198 or PICST_38255 or PICST_86346.
- 3-Oxoeicosanoyl-CoA + CoA_C21H36N7O16P3S -> Stearoyl-CoA_C39H70N7O17P3S + Acetyl-CoA_C23H38N7O17P3S in the peroxisome. Eicosanoyl-CoA:acetyl-CoA C-acyltransferase, encoded by PICST_55180 or PICST_67034 or PICST_79854.
- Stearoyl-CoA_C39H70N7O17P3S + Oxygen_O2 -> trans-Octadec-2-enoyl-CoA_C39H68N7O17P3S + H2O2_H2O2 in the peroxisome. Octadecanoyl-CoA:oxygen 2-oxidoreductase, encoded by PICST_39759 or PICST_75424.
- H2O_H2O + trans-Octadec-2-enoyl-CoA_C39H68N7O17P3S -> (S)-3-Hydroxyoctadecanoyl-CoA in the peroxisome. (S)-3-Hydroxyoctadecanoyl-CoA hydro-lyase, encoded by PICST_30193 and PICST_32846.
- (S)-3-Hydroxyoctadecanoyl-CoA + NAD+_C21H28N7O14P2 -> NADH_C21H29N7O14P2 + H+_H + 3-Oxooctadecanoyl-CoA_C39H68N7O18P3S in the peroxisome. (S)-3-Hydroxyoctadecanoyl-CoA:NAD+ oxidoreductase, encoded by PICST_79198 or PICST_38255 or PICST_86346.
- CoA_C21H36N7O16P3S + 3-Oxooctadecanoyl-CoA_C39H68N7O18P3S -> Acetyl-CoA_C23H38N7O17P3S + Palmitoyl-CoA_C37H66N7O17P3S in the peroxisome. Octadecanoyl-CoA:acetyl-CoA C-acyltransferase, encoded by PICST_55180 or PICST_67034 or PICST_79854.
- Oxygen_O2 + Palmitoyl-CoA_C37H66N7O17P3S -> trans-Hexadec-2-enoyl-CoA_C37H64N7O17P3S + H2O2_H2O2 in the peroxisome. Palmitoyl-CoA:oxygen 2-oxidoreductase, encoded by PICST_39759 or PICST_75424.
- trans-Hexadec-2-enoyl-CoA_C37H64N7O17P3S + H2O_H2O -> (S)-3-Hydroxyhexadecanoyl-CoA_C37H66N7O18P3S in the peroxisome. (S)-3-Hydroxyhexadecanoyl-CoA hydro-lyase, encoded by PICST_30193 and PICST_32846.
- (S)-3-Hydroxyhexadecanoyl-CoA_C37H66N7O18P3S + NAD+_C21H28N7O14P2 -> NADH_C21H29N7O14P2 + H+_H + 3-Oxopalmitoyl-CoA_C37H64N7O18P3S in the peroxisome. (S)-3-Hydroxyhexadecanoyl-CoA:NAD+ oxidoreductase, encoded by PICST_79198 or PICST_38255 or PICST_86346.
- 3-Oxopalmitoyl-CoA_C37H64N7O18P3S + CoA_C21H36N7O16P3S -> Tetradecanoyl-CoA_C35H62N7O17P3S + Acetyl-CoA_C23H38N7O17P3S in the peroxisome. myristoyl-CoA:acetylCoA C-myristoyltransferase, encoded by PICST_55180 or PICST_67034 or PICST_79854.
- Oxygen_O2 + Tetradecanoyl-CoA_C35H62N7O17P3S -> trans-Tetradec-2-enoyl-CoA_C35H60N7O17P3S + H2O2_H2O2 in the peroxisome. Tetradecanoyl-CoA:(acceptor) 2,3-oxidoreductase, encoded by PICST_39759 or PICST_75424.
- H2O_H2O + trans-Tetradec-2-enoyl-CoA_C35H60N7O17P3S -> (S)-3-Hydroxytetradecanoyl-CoA_C35H62N7O18P3S in the peroxisome. (S)-3-Hydroxytetradecanoyl-CoA hydro-lyase, encoded by PICST_30193 and PICST_32846.
- (S)-3-Hydroxytetradecanoyl-CoA_C35H62N7O18P3S + NAD+_C21H28N7O14P2 -> NADH_C21H29N7O14P2 + H+_H + 3-Oxotetradecanoyl-CoA_C35H60N7O18P3S in the peroxisome. (S)-3-Hydroxytetradecanoyl-CoA:NAD+ oxidoreductase, encoded by PICST_79198 or PICST_38255 or PICST_86346.
- Acetoacetyl-CoA_C25H40N7O18P3S + CoA_C21H36N7O16P3S -> 2 Acetyl-CoA_C23H38N7O17P3S in the peroxisome. Acetyl-CoA:acetyl-CoA C-acetyltransferase, encoded by PICST_31707.
- Butanoyl-CoA_C25H42N7O17P3S + Oxygen_O2 -> Crotonoyl-CoA_C25H40N7O17P3S + H2O2_H2O2 in the peroxisome. Butanoyl-CoA:oxygen 2-oxidoreductase, encoded by PICST_39759 or PICST_75424.
- H2O_H2O + Crotonoyl-CoA_C25H40N7O17P3S -> (S)-3-Hydroxybutanoyl-CoA_C25H42N7O18P3S in the peroxisome. (S)-3-Hydroxybutanoyl-CoA hydro-lyase, encoded by PICST_30193 and PICST_32846.
- (S)-3-Hydroxybutanoyl-CoA_C25H42N7O18P3S + NAD+_C21H28N7O14P2 -> NADH_C21H29N7O14P2 + H+_H + Acetoacetyl-CoA_C25H40N7O18P3S in the peroxisome. (S)-3-Hydroxybutanoyl-CoA:NAD+ oxidoreductase, encoded by PICST_79198 or PICST_38255 or PICST_86346.
- Citrate_C6H8O7 <-> Isocitrate_C6H8O7 in the peroxisome. citrate hydroxymutase, no gene assigned.
- Isocitrate_C6H8O7 + NAD+_C21H28N7O14P2 -> NADH_C21H29N7O14P2 + H+_H + Oxalosuccinate_C6H6O7 in the peroxisome. Isocitrate:NADP+ oxidoreductase, encoded by PICST_43870.
- Oxalosuccinate_C6H6O7 -> 2-Oxoglutarate_C5H6O5 in the peroxisome. oxalosuccinate carboxy-lyase (2-oxoglutarate-forming), encoded by PICST_43870.
- 2-Oxoglutarate_C5H6O5 + L-Aspartate_C4H7NO4 -> L-Glutamate_C5H9NO4 + Oxaloacetate_C4H4O5 in the peroxisome. L-Aspartate:2-oxoglutarate aminotransferase, no gene assigned.
- Isocitrate_C6H8O7 -> Glyoxylate_C2H2O3 + Succinate_C4H6O4 in the peroxisome. isocitrate glyoxylate-lyase (succinate-forming), encoded by PICST_62080.
- Oxygen_O2 + Tetracosanoyl-CoA_C45H82N7O17P3S -> trans-Tetracosa-2-enoyl-CoA + H2O2_H2O2 in the peroxisome. Docosanoyl-CoA[p]:oxygen 2-oxidoreductase, encoded by PICST_39759 or PICST_75424.
- H2O_H2O + trans-Tetracosa-2-enoyl-CoA -> (S)-3-Hydroxytetracosanoyl-CoA in the peroxisome. (S)-3-Hydroxydocosanoyl-CoA hydro-lyase, encoded by PICST_30193 and PICST_32846.
- (S)-3-Hydroxytetracosanoyl-CoA + NAD+_C21H28N7O14P2 -> 3-Oxotetracosanoyl-CoA + NADH_C21H29N7O14P2 + H+_H in the peroxisome. (S)-3-Hydroxytetracosanoyl-CoA:NAD+ oxidoreductase, encoded by PICST_79198 or PICST_38255 or PICST_86346.
- Oxygen_O2 + Hexacosanoyl-CoA -> trans-Hexacosa-2-enoyl-CoA + H2O2_H2O2 in the peroxisome. Docosanoyl-CoA[p]:oxygen 2-oxidoreductase, encoded by PICST_39759 or PICST_75424.
- trans-Hexacosa-2-enoyl-CoA + H2O_H2O -> (S)-3-Hydroxyhexacosanoyl-CoA in the peroxisome. (S)-3-Hydroxydocosanoyl-CoA hydro-lyase, encoded by PICST_30193 and PICST_32846.
- 2 H2O_H2O + (9Z,12Z)-Octadecadienoyl-CoA_C39H66N7O17P3S -> Oxygen_O2 + (9Z)-Octadecenoyl-CoA_C39H68N7O17P3S + 2 H+_H in the peroxisome. acyl-CoA desaturase, encoded by PICST_48736 and PICST_70693.
- 2 H2O_H2O + (9Z)-Octadecenoyl-CoA_C39H68N7O17P3S -> 2 H+_H + Stearoyl-CoA_C39H70N7O17P3S + Oxygen_O2 in the peroxisome. steroyl-CoA,hydrogen-donor:oxygen oxidoreductase, encoded by PICST_48736 and PICST_70693.
- Ribonucleoside diphosphate_C5H11O10P2R + Tryparedoxin -> 2'-Deoxyribonucleoside diphosphate_C5H11O9P2R + Tryparedoxin disulfide + H2O_H2O in the cytosol. 2'-deoxyribonucleoside-diphosphate:tryparedoxin-disulfide, encoded by PICST_29856 and PICST_70259 and PICST_75662.
- Ribonucleoside diphosphate_C5H11O10P2R + Tryparedoxin -> 2'-Deoxyribonucleoside diphosphate_C5H11O9P2R + Tryparedoxin disulfide + H2O_H2O in the cytosol. 2'-deoxyribonucleoside-diphosphate:tryparedoxin-disulfide, encoded by PICST_29856 or PICST_75662 or PICST_70259.
- (S)-Dihydroorotate_C5H6N2O4 + Oxygen_O2 <-> H2O2_H2O2 + Orotate_C5H4N2O4 in the mitochondria. (S)-Dihydroorotate:oxygen oxidoreductase, encoded by PICST_55711.
- 2 Protoporphyrinogen IX_C34H40N4O4 + 3 Oxygen_O2 -> 2 Protoporphyrin_C34H34N4O4 + 6 H2O_H2O in the mitochondria. Protoporphyrinogen-IX:oxygen oxidoreductase, encoded by PICST_55152.
- Fe2+_Fe + Protoporphyrin_C34H34N4O4 -> 2 H+_H + Heme_C34H32FeN4O4 in the mitochondria. protoheme ferro-lyase (protoporphyrin-forming), encoded by PICST_36859.
- Heme_C34H32FeN4O4 -> Heme O_C49H58FeN4O5 in the mitochondria. Transferases, encoded by PICST_47531.
- Heme O_C49H58FeN4O5 -> Heme A_C49H56FeN4O6 in the mitochondria. Transferases, encoded by PICST_84097.
- Heme_C34H32FeN4O4 -> Ferricytochrome c_C42H44FeN8O8S2R4 in the mitochondria. Cytochrome c apocytochrome-c-lyase, encoded by PICST_33494 and PICST_37815.
- (S)-Lactate_C3H6O3 + 2 Ferricytochrome c_C42H44FeN8O8S2R4 -> Pyruvate_C3H4O3 + 2 H+_H + 2 Ferrocytochrome c_C42H44FeN8O8S2R4 in the mitochondria. (S)-Lactate:ferricytochrome-c 2-oxidoreductase, encoded by PICST_89565 or PICST_31583 or PICST_86747.
- Pyruvate_C3H4O3 + Thiamin diphosphate_C12H19N4O7P2S -> CO2_CO2 + 2-(alpha-Hydroxyethyl)thiamine diphosphate_C14H23N4O8P2S in the mitochondria. pyruvate:thiamin diphosphate acetaldehydetransferase, encoded by PICST_64926 or PICST_86443.
- Enzyme N6-(lipoyl)lysine_C8H14NOS2R + 2-(alpha-Hydroxyethyl)thiamine diphosphate_C14H23N4O8P2S -> [Dihydrolipoyllysine-residue acetyltransferase] S-acetyldihydrolipoyllysine_C10H18NO2S2R + Thiamin diphosphate_C12H19N4O7P2S in the mitochondria. pyruvate dehydrogenase (acetyl-transferring), encoded by PICST_68238 and PICST_80322.
- Thiamin diphosphate_C12H19N4O7P2S + 2-Oxoglutarate_C5H6O5 -> CO2_CO2 + 3-Carboxy-1-hydroxypropyl-ThPP_C16H25N4O10P2S in the mitochondria. oxoglutarate dehydrogenase (succinyl-transferring);, encoded by PICST_79721.
- CO2_CO2 + ATP_C10H16N5O13P3 + Acetyl-CoA_C23H38N7O17P3S -> ADP_C10H15N5O10P2 + Orthophosphate_H3PO4 + Malonyl-CoA_C24H38N7O19P3S in the mitochondria. Acetyl-CoA:carbon-dioxide ligase (ADP-forming), encoded by PICST_81158.
- ATP_C10H16N5O13P3 + AMP_C10H14N5O7P <-> 2 ADP_C10H15N5O10P2 in the mitochondria. ATP:AMP phosphotransferase, encoded by PICST_63834 or PICST_65737 or PICST_90609.
- CoA_C21H36N7O16P3S + Succinate_C4H6O4 + GTP_C10H16N5O14P3 <-> GDP_C10H15N5O11P2 + Orthophosphate_H3PO4 + Succinyl-CoA_C25H40N7O19P3S in the mitochondria. Succinate:CoA ligase (GDP-forming), encoded by PICST_66961 and PICST_69303.
- Succinyl-CoA_C25H40N7O19P3S + Glycine_C2H5NO2 -> CoA_C21H36N7O16P3S + 5-Aminolevulinate_C5H9NO3 + CO2_CO2 in the mitochondria. succinyl-CoA:glycine C-succinyltransferase (decarboxylating), encoded by PICST_89623.
- 3-Methylcrotonyl-CoA_C26H42N7O17P3S + CO2_CO2 + ATP_C10H16N5O13P3 -> ADP_C10H15N5O10P2 + 3-Methylglutaconyl-CoA_C27H42N7O19P3S + Orthophosphate_H3PO4 in the mitochondria. 3-Methylcrotonoyl-CoA:carbon-dioxide ligase (ADP-forming), encoded by PICST_28452 and PICST_90975.
- 3-Methylglutaconyl-CoA_C27H42N7O19P3S + H2O_H2O <-> (S)-3-Hydroxy-3-methylglutaryl-CoA_C27H44N7O20P3S in the mitochondria. (S)-3-Hydroxy-3-methylglutaryl-CoA hydro-lyase, no gene assigned.
- (S)-3-Hydroxy-3-methylglutaryl-CoA_C27H44N7O20P3S -> Acetoacetate_C4H6O3 + Acetyl-CoA_C23H38N7O17P3S in the mitochondria. (S)-3-hydroxy-3-methylglutaryl-CoA acetoacetate-lyase, no gene assigned.
- CoA_C21H36N7O16P3S + Acetoacetate_C4H6O3 + ATP_C10H16N5O13P3 <-> Diphosphate_P2H4O7 + Acetoacetyl-CoA_C25H40N7O18P3S + AMP_C10H14N5O7P in the mitochondria. Acetoacetate:CoA ligase (AMP-forming), no gene assigned.
- ATP_C10H16N5O13P3 <-> Diphosphate_P2H4O7 + RNA in the mitochondria. GTP:RNA guanylyltransferase (DNA-directed);, encoded by PICST_28240 and PICST_34146 and PICST_34242 and PICST_37912 and PICST_40538 and PICST_43548 and PICST_45576 and PICST_46661 and PICST_47067 and PICST_48804 and PICST_53602 and PICST_58607 and PICST_60409 and PICST_61635 and PICST_62535 and PICST_65363 and PICST_66237 and PICST_73507 and PICST_74652 and PICST_75374 and PICST_77977 and PICST_80709 and PICST_82840 and PICST_85953 and PICST_87046 and PICST_87381 and PICST_88096.
- GTP_C10H16N5O14P3 <-> Diphosphate_P2H4O7 + RNA in the mitochondria. GTP:RNA guanylyltransferase (DNA-directed);, encoded by PICST_36598 or PICST_60150 or PICST_46661 or PICST_80709 or PICST_28240.
- CTP_C9H16N3O14P3 <-> Diphosphate_P2H4O7 + RNA in the mitochondria. CTP:RNA cytidylyltransferase (DNA-directed);, encoded by PICST_28240 and PICST_34146 and PICST_34242 and PICST_37912 and PICST_40538 and PICST_43548 and PICST_45576 and PICST_46661 and PICST_47067 and PICST_48804 and PICST_53602 and PICST_58607 and PICST_60409 and PICST_61635 and PICST_62535 and PICST_65363 and PICST_66237 and PICST_73507 and PICST_74652 and PICST_75374 and PICST_77977 and PICST_80709 and PICST_82840 and PICST_85953 and PICST_87046 and PICST_87381 and PICST_88096.
- UTP_C9H15N2O15P3 <-> Diphosphate_P2H4O7 + RNA in the mitochondria. UTP:RNA uridylyltransferase, encoded by PICST_28240 and PICST_34146 and PICST_34242 and PICST_37912 and PICST_40538 and PICST_43548 and PICST_45576 and PICST_46661 and PICST_47067 and PICST_48804 and PICST_53602 and PICST_58607 and PICST_60409 and PICST_61635 and PICST_62535 and PICST_65363 and PICST_66237 and PICST_73507 and PICST_74652 and PICST_75374 and PICST_77977 and PICST_80709 and PICST_82840 and PICST_85953 and PICST_87046 and PICST_87381 and PICST_88096.
- dATP_C10H16N5O12P3 <-> Diphosphate_P2H4O7 + DNA in the mitochondria. Deoxyadenosine 5'-triphosphate:DNA deoxynucleotidyltransferase, no gene assigned.
- dGTP_C10H16N5O13P3 <-> Diphosphate_P2H4O7 + DNA in the mitochondria. Deoxyguanosine 5'-triphosphate:DNA deoxynucleotidyltransferase, no gene assigned.
- dCTP_C9H16N3O13P3 <-> Diphosphate_P2H4O7 + DNA in the mitochondria. Deoxycytidine triphosphate:DNA deoxynucleotidyltransferase, no gene assigned.
- dTTP_C10H17N2O14P3 <-> Diphosphate_P2H4O7 + DNA in the mitochondria. deoxythymidine triphosphate:DNA deoxynucleotidyltransferase, no gene assigned.
- Diphosphate_P2H4O7 + H2O_H2O -> 2 Orthophosphate_H3PO4 + H+_H in the mitochondria. diphosphate phosphohydrolase, encoded by PICST_55811.
- Ethanol_C2H6O + NAD+_C21H28N7O14P2 <-> Acetaldehyde_C2H4O + H+_H + NADH_C21H29N7O14P2 in the mitochondria. Ethanol:NAD+ oxidoreductase, encoded by PICST_27980 and PICST_29252 and PICST_67803 and PICST_68558.
- (3R)-3-Hydroxybutanoyl-[acyl-carrier protein]_C4H7O2SR + NADP+_C21H29N7O17P3 <-> NADPH_C21H30N7O17P3 + Acetoacetyl-[acp]_C4H5O2SR + H+_H in the mitochondria. (3R)-3-Hydroxybutanoyl-[acyl-carrier protein]:NADP+ oxidoreductase, encoded by PICST_49034 or PICST_58869.
- NADP+_C21H29N7O17P3 + (3R)-3-Hydroxyoctanoyl-[acyl-carrier protein]_C8H15O2SR <-> H+_H + 3-Oxooctanoyl-[acp]_C8H13O2SR + NADPH_C21H30N7O17P3 in the mitochondria. (3R)-3-Hydroxyoctanoyl-[acyl-carrier-protein]:NADP+ oxidoreductase, encoded by PICST_49034 or PICST_58869.
- NADP+_C21H29N7O17P3 + (3R)-3-Hydroxypalmitoyl-[acyl-carrier protein]_C16H31O2SR <-> NADPH_C21H30N7O17P3 + H+_H + 3-Oxohexadecanoyl-[acp]_C16H29O2SR in the mitochondria. (3R)-3-Hydroxypalmitoyl-[acyl-carrier-protein]:NADP+ oxidoreductase, encoded by PICST_49034 or PICST_58869.
- NADP+_C21H29N7O17P3 + (3R)-3-Hydroxytetradecanoyl-[acyl-carrier protein]_C14H27O2SR <-> H+_H + NADPH_C21H30N7O17P3 + 3-Oxotetradecanoyl-[acp]_C14H25O2SR in the mitochondria. (3R)-3-Hydroxytetradecanoyl-[acyl-carrier-protein]:NADP+, encoded by PICST_49034 or PICST_58869.
- NADP+_C21H29N7O17P3 + (R)-3-Hydroxyhexanoyl-[acp]_C6H11O2SR <-> H+_H + NADPH_C21H30N7O17P3 + 3-Oxohexanoyl-[acp]_C6H9O2SR in the mitochondria. (3R)-3-Hydroxyhexanoyl-[acyl-carrier-protein]:NADP+ oxidoreductase, encoded by PICST_49034 or PICST_58869.
- NADP+_C21H29N7O17P3 + (R)-3-Hydroxydodecanoyl-[acp]_C12H23O2SR <-> 3-Oxododecanoyl-[acp]_C12H21O2SR + H+_H + NADPH_C21H30N7O17P3 in the mitochondria. (3R)-3-Hydroxydodecanoyl-[acyl-carrier-protein]:NADP+ oxidoreductase, encoded by PICST_49034 or PICST_58869.
- NADPH_C21H30N7O17P3 + H+_H + 3-Oxostearoyl-[acp]_C18H33O2SR <-> NADP+_C21H29N7O17P3 + 3-Hydroxyoctadecanoyl-[acp]_C18H35O2SR in the mitochondria. 3-oxoacyl-[acyl-carrier-protein] reductase, encoded by PICST_49034 or PICST_58869.
- 3-Hydroxyoctadecanoyl-[acp]_C18H35O2SR -> (2E)-Octadecenoyl-[acp]_C18H33OSR + H2O_H2O in the mitochondria. Lyases, no gene assigned.
- H+_H + (2E)-Octadecenoyl-[acp]_C18H33OSR + NADPH_C21H30N7O17P3 <-> NADP+_C21H29N7O17P3 + Octadecanoyl-[acyl-carrier protein]_C18H35OSR in the mitochondria. Oxidoreductases, encoded by PICST_39084 or PICST_34892 or PICST_53084.
- Octadecanoyl-[acyl-carrier protein]_C18H35OSR + H2O_H2O -> Octadecanoic acid_C18H36O2 + Acyl-carrier protein_HSR in the mitochondria. oleoyl-[acyl-carrier-protein] hydrolase, encoded by PICST_64208.
- Acyl-carrier protein_HSR + Acetyl-CoA_C23H38N7O17P3S -> CoA_C21H36N7O16P3S + Acetyl-[acyl-carrier protein]_C2H3OSR in the mitochondria. acetyl-CoA:[acyl-carrier-protein] S-acetyltransferase, encoded by PICST_80966 and PICST_85125.
- Acetyl-[acyl-carrier protein]_C2H3OSR + Malonyl-[acyl-carrier protein]_C3H3O3SR -> Acetoacetyl-[acp]_C4H5O2SR + Acyl-carrier protein_HSR + CO2_CO2 in the mitochondria. Acyl-[acyl-carrier-protein]:malonyl-[acyl-carrier-protein], encoded by PICST_64208.
- Acyl-carrier protein_HSR + Malonyl-CoA_C24H38N7O19P3S <-> CoA_C21H36N7O16P3S + Malonyl-[acyl-carrier protein]_C3H3O3SR in the mitochondria. Malonyl-CoA:[acyl-carrier-protein] S-malonyltransferase, encoded by PICST_65214.
- Dodecanoyl-[acyl-carrier protein]_C12H23OSR + Malonyl-[acyl-carrier protein]_C3H3O3SR -> CO2_CO2 + Acyl-carrier protein_HSR + 3-Oxotetradecanoyl-[acp]_C14H25O2SR in the mitochondria. dodecanoyl-[acyl-carrier-protein]:malonyl-[acyl-carrier-protein], encoded by PICST_64208.
- Malonyl-[acyl-carrier protein]_C3H3O3SR + Butyryl-[acp]_C4H7OSR -> CO2_CO2 + Acyl-carrier protein_HSR + 3-Oxohexanoyl-[acp]_C6H9O2SR in the mitochondria. butyryl-[acyl-carrier protein]:malonyl-[acyl-carrier-protein], encoded by PICST_64208.
- Hexanoyl-[acp]_C6H11OSR + Malonyl-[acyl-carrier protein]_C3H3O3SR -> 3-Oxooctanoyl-[acp]_C8H13O2SR + CO2_CO2 + Acyl-carrier protein_HSR in the mitochondria. hexanoyl-[acyl-carrier protein]:malonyl-[acyl-carrier-protein], encoded by PICST_64208.
- Malonyl-[acyl-carrier protein]_C3H3O3SR + Octanoyl-[acp]_C8H15OSR -> CO2_CO2 + Acyl-carrier protein_HSR + 3-Oxodecanoyl-[acp]_C10H17O2SR in the mitochondria. Octanoyl-[acyl-carrier protein]:malonyl-[acyl-carrier-protein], encoded by PICST_64208.
- NADP+_C21H29N7O17P3 + (3R)-3-Hydroxydecanoyl-[acyl-carrier protein]_C10H19O2SR <-> NADPH_C21H30N7O17P3 + 3-Oxodecanoyl-[acp]_C10H17O2SR in the mitochondria. (3R)-3-Hydroxydecanoyl-[acyl-carrier-protein]:NADP+ oxidoreductase, encoded by PICST_49034 or PICST_58869.
- NADPH_C21H30N7O17P3 + 2-Acetolactate_C5H8O4 + H+_H -> NADP+_C21H29N7O17P3 + 2,3-Dihydroxy-3-methylbutanoate_C5H10O4 in the mitochondria. 2,3-Dihydroxy-3-methylbutanoate:NADP+ oxidoreductase (isomerizing), encoded by PICST_78299.
- 2,3-Dihydroxy-3-methylbutanoate_C5H10O4 -> 3-Methyl-2-oxobutanoic acid_C5H8O3 + H2O_H2O in the mitochondria. 2,3-Dihydroxy-3-methylbutanoate hydro-lyase, encoded by PICST_75802.
- 3-Methyl-2-oxobutanoic acid_C5H8O3 + Thiamin diphosphate_C12H19N4O7P2S -> 2-Methyl-1-hydroxypropyl-ThPP_C16H27N4O8P2S + CO2_CO2 in the mitochondria. 3-methyl-2-oxobutanoate dehydrogenase, no gene assigned.
- 2-Methyl-1-hydroxypropyl-ThPP_C16H27N4O8P2S + Enzyme N6-(lipoyl)lysine_C8H14NOS2R -> [Dihydrolipoyllysine-residue (2-methylpropanoyl)transferase] S-(2-methylpropanoyl)dihydrolipoyllysine_C12H22NO2S2R + Thiamin diphosphate_C12H19N4O7P2S in the mitochondria. 3-methyl-2-oxobutanoate dehydrogenase, no gene assigned.
- CoA_C21H36N7O16P3S + [Dihydrolipoyllysine-residue (2-methylpropanoyl)transferase] S-(2-methylpropanoyl)dihydrolipoyllysine_C12H22NO2S2R -> Enzyme N6-(dihydrolipoyl)lysine_C8H16NOS2R + 2-Methylpropanoyl-CoA_C25H42N7O17P3S in the mitochondria. 2-methylpropanoyl-CoA:enzyme N6-(dihydrolipoyl)lysine S-(2-methylpropanoyl)transferase, no gene assigned.
- NAD+_C21H28N7O14P2 + 2-Methylpropanoyl-CoA_C25H42N7O17P3S -> H+_H + NADH_C21H29N7O14P2 + 2-Methylprop-2-enoyl-CoA_C25H40N7O17P3S in the mitochondria. 2-methylpropanoyl-CoA:(acceptor) 2,3-oxidoreductase, encoded by PICST_33103.
- 2-Methylprop-2-enoyl-CoA_C25H40N7O17P3S + H2O_H2O -> (S)-3-Hydroxyisobutyryl-CoA_C25H42N7O18P3S in the mitochondria. (S)-3-Hydroxyisobutyryl-CoA hydro-lyase, encoded by PICST_30193 and PICST_32846.
- (S)-3-Hydroxyisobutyryl-CoA_C25H42N7O18P3S + H2O_H2O -> CoA_C21H36N7O16P3S + (S)-3-Hydroxyisobutyrate_C4H8O3 in the mitochondria. (S)-3-Hydroxyisobutyryl-CoA hydrolase, no gene assigned.
- (S)-3-Hydroxyisobutyrate_C4H8O3 + NAD+_C21H28N7O14P2 <-> H+_H + NADH_C21H29N7O14P2 + (S)-Methylmalonate semialdehyde_C4H6O3 in the mitochondria. 3-Hydroxy-2-methylpropanoate:NAD+ oxidoreductase, encoded by PICST_35865.
- NAD+_C21H28N7O14P2 + (2S,3S)-3-Hydroxy-2-methylbutanoyl-CoA_C26H44N7O18P3S <-> H+_H + NADH_C21H29N7O14P2 + 2-Methylacetoacetyl-CoA_C26H42N7O18P3S in the mitochondria. (2S,3S)-3-hydroxy-2-methylbutanoyl-CoA:NAD+ oxidoreductase, encoded by PICST_79198 or PICST_38255 or PICST_86346.
- CoA_C21H36N7O16P3S + 2-Methylacetoacetyl-CoA_C26H42N7O18P3S -> Propanoyl-CoA_C24H40N7O17P3S + Acetyl-CoA_C23H38N7O17P3S in the mitochondria. acetyl-CoA:propanoyl-CoA 2-C-acetyltransferase, encoded by PICST_55180 or PICST_67034 or PICST_79854.
- 2-Methylcitrate_C7H10O7 + CoA_C21H36N7O16P3S <-> Oxaloacetate_C4H4O5 + Propanoyl-CoA_C24H40N7O17P3S + H2O_H2O in the mitochondria. propanoyl-CoA:oxaloacetate C-propanoyltransferase, encoded by PICST_85554.
- (S)-Malate_C4H6O5 + NAD+_C21H28N7O14P2 <-> H+_H + NADH_C21H29N7O14P2 + Oxaloacetate_C4H4O5 in the mitochondria. (S)-malate:NAD+ oxidoreductase, encoded by PICST_40132 or PICST_66451 or PICST_78343.
- Glycerone phosphate_C3H7O6P + H+_H + NADH_C21H29N7O14P2 -> NAD+_C21H28N7O14P2 + sn-Glycerol 3-phosphate_C3H9O6P in the mitochondria. sn-Glycerol-3-phosphate:NAD+ 2-oxidoreductase, encoded by PICST_90446.
- FAD_C27H33N9O15P2 + sn-Glycerol 3-phosphate_C3H9O6P -> Glycerone phosphate_C3H7O6P + FADH2_C27H35N9O15P2 in the mitochondria. sn-Glycerol-3-phosphate:(acceptor) 2-oxidoreductase, encoded by PICST_68764.
- FADH2_C27H35N9O15P2 + Ubiquinone -> FAD_C27H33N9O15P2 + Ubiquinol in the mitochondria. Succinate reductase, encoded by PICST_50416 and PICST_66251 and PICST_35527 and PICST_35330.
- Succinate_C4H6O4 + FAD_C27H33N9O15P2 <-> Fumarate_C4H4O4 + FADH2_C27H35N9O15P2 in the mitochondria. Succinate reductase, encoded by PICST_45689.
- (S)-Malate_C4H6O5 <-> Fumarate_C4H4O4 + H2O_H2O in the mitochondria. (S)-malate hydro-lyase (fumarate-forming), encoded by PICST_74587 or PICST_85745.
- Acetaldehyde_C2H4O + NAD+_C21H28N7O14P2 + H2O_H2O -> Acetate_C2H4O2 + H+_H + NADH_C21H29N7O14P2 in the mitochondria. Acetaldehyde:NAD+ oxidoreductase, encoded by PICST_28221 or PICST_63844.
- 3-Hydroxy-3-methyl-2-oxobutanoic acid_C5H8O4 + H+_H + NADPH_C21H30N7O17P3 -> NADP+_C21H29N7O17P3 + (R)-2,3-Dihydroxy-3-methylbutanoate_C5H10O4 in the mitochondria. (R)-2,3-Dihydroxy-3-methylbutanoate:NADP+ oxidoreductase, encoded by PICST_78299.
- (R)-2,3-Dihydroxy-3-methylbutanoate_C5H10O4 -> 3-Methyl-2-oxobutanoic acid_C5H8O3 + H2O_H2O in the mitochondria. (R)-2,3-Dihydroxy-3-methylbutanoate hydro-lyase, encoded by PICST_75802.
- NAD+_C21H28N7O14P2 + (S)-1-Pyrroline-5-carboxylate_C5H7NO2 + 2 H2O_H2O -> H+_H + NADH_C21H29N7O14P2 + L-Glutamate_C5H9NO4 in the mitochondria. (S)-1-pyrroline-5-carboxylate:NAD+ oxidoreductase, encoded by PICST_55391.
- H+_H + (R)-3-Hydroxy-3-methyl-2-oxopentanoate_C6H10O4 + NADPH_C21H30N7O17P3 -> NADP+_C21H29N7O17P3 + (R)-2,3-Dihydroxy-3-methylpentanoate_C6H12O4 in the mitochondria. (R)-2,3-Dihydroxy-3-methylpentanoate:NADP+ oxidoreductase, encoded by PICST_78299.
- (R)-2,3-Dihydroxy-3-methylpentanoate_C6H12O4 <-> (S)-3-Methyl-2-oxopentanoic acid_C6H10O3 + H2O_H2O in the mitochondria. 2,3-Dihydroxy-3-methylbutanoate hydro-lyase, encoded by PICST_75802.
- (S)-3-Methyl-2-oxopentanoic acid_C6H10O3 + Thiamin diphosphate_C12H19N4O7P2S -> 2-Methyl-1-hydroxybutyl-ThPP_C17H29N4O8P2S + CO2_CO2 in the mitochondria. 3-methyl-2-oxobutanoate dehydrogenase, no gene assigned.
- Enzyme N6-(lipoyl)lysine_C8H14NOS2R + 2-Methyl-1-hydroxybutyl-ThPP_C17H29N4O8P2S -> [Dihydrolipoyllysine-residue (2-methylpropanoyl)transferase] S-(2-methylbutanoyl)dihydrolipoyllysine_C13H24NO2S2R + Thiamin diphosphate_C12H19N4O7P2S in the mitochondria. 3-methyl-2-oxobutanoate dehydrogenase (2-methylpropanoyl-transferring), no gene assigned.
- CoA_C21H36N7O16P3S + [Dihydrolipoyllysine-residue (2-methylpropanoyl)transferase] S-(2-methylbutanoyl)dihydrolipoyllysine_C13H24NO2S2R -> (S)-2-Methylbutanoyl-CoA_C26H44N7O17P3S + Enzyme N6-(dihydrolipoyl)lysine_C8H16NOS2R in the mitochondria. (S)-2-methylbutanoyl-CoA:enzyme N6-(dihydrolipoyl)lysine S-(2-methylbutanoyl)transferase, no gene assigned.